# 1-Acyl-sn-glycerol-3-phosphate acyltransferase (1-Acyl-sn-glycerol-3-phosphate acyltransferase beta, Agpat2, UniProt Q8K3K7) (part 2 of 3)

Organism: Mus musculus

## Reactions catalysed
LysoPA(18:3(6Z,9Z,12Z)/0:0) + Adrenoyl-CoA => Coenzyme A + PA(18:3(6Z,9Z,12Z)/22:4(7Z,10Z,13Z,16Z))
LysoPA(18:3(6Z,9Z,12Z)/0:0) + Osbondoyl-CoA => Coenzyme A + PA(18:3(6Z,9Z,12Z)/22:5(4Z,7Z,10Z,13Z,16Z))
LysoPA(18:3(6Z,9Z,12Z)/0:0) + Clupanodonoyl-CoA => Coenzyme A + PA(18:3(6Z,9Z,12Z)/22:5(7Z,10Z,13Z,16Z,19Z))
LysoPA(18:3(6Z,9Z,12Z)/0:0) + Docosahexaenoyl-CoA => Coenzyme A + PA(18:3(6Z,9Z,12Z)/22:6(4Z,7Z,10Z,13Z,16Z,19Z))
LysoPA(18:3(6Z,9Z,12Z)/0:0) + Tetracosanoyl-CoA   => Coenzyme A + PA(18:3(6Z,9Z,12Z)/24:0)
LysoPA(18:3(6Z,9Z,12Z)/0:0) + Nervonoyl-CoA => Coenzyme A + PA(18:3(6Z,9Z,12Z)/24:1(15Z))
LysoPA(18:3(9Z,12Z,15Z)/0:0) + α-Linolenoyl-CoA => Coenzyme A + PA(18:3(9Z,12Z,15Z)/18:3(9Z,12Z,15Z))
LysoPA(18:3(9Z,12Z,15Z)/0:0) + Stearidonoyl-CoA => Coenzyme A + PA(18:3(9Z,12Z,15Z)/18:4(6Z,9Z,12Z,15Z))
LysoPA(18:3(9Z,12Z,15Z)/0:0) + Eicosanoyl-CoA => Coenzyme A + PA(18:3(9Z,12Z,15Z)/20:0)
LysoPA(18:3(9Z,12Z,15Z)/0:0) + Gondoyl-CoA => Coenzyme A + PA(18:3(9Z,12Z,15Z)/20:1(11Z))
LysoPA(18:3(9Z,12Z,15Z)/0:0) + Eicosadienoyl-CoA => Coenzyme A + PA(18:3(9Z,12Z,15Z)/20:2(11Z,14Z))
LysoPA(18:3(9Z,12Z,15Z)/0:0) + Meadoyl-CoA => Coenzyme A + PA(18:3(9Z,12Z,15Z)/20:3(5Z,8Z,11Z))
LysoPA(18:3(9Z,12Z,15Z)/0:0) + Dihomo-γ-Linolenoyl-CoA => Coenzyme A + PA(18:3(9Z,12Z,15Z)/20:3(8Z,11Z,14Z))
LysoPA(18:3(9Z,12Z,15Z)/0:0) + Arachidonyl-CoA => Coenzyme A + PA(18:3(9Z,12Z,15Z)/20:4(5Z,8Z,11Z,14Z))
LysoPA(18:3(9Z,12Z,15Z)/0:0) + Eicosatetraenoyl-CoA => Coenzyme A + PA(18:3(9Z,12Z,15Z)/20:4(8Z,11Z,14Z,17Z))
LysoPA(18:3(9Z,12Z,15Z)/0:0) + Eicosapentaenoyl-CoA => Coenzyme A + PA(18:3(9Z,12Z,15Z)/20:5(5Z,8Z,11Z,14Z,17Z))
LysoPA(18:3(9Z,12Z,15Z)/0:0) + Docosanoyl-CoA => Coenzyme A + PA(18:3(9Z,12Z,15Z)/22:0)
LysoPA(18:3(9Z,12Z,15Z)/0:0) + Erucoyl-CoA => Coenzyme A + PA(18:3(9Z,12Z,15Z)/22:1(13Z))
LysoPA(18:3(9Z,12Z,15Z)/0:0) + Docosadienoyl-CoA => Coenzyme A + PA(18:3(9Z,12Z,15Z)/22:2(13Z,16Z))
LysoPA(18:3(9Z,12Z,15Z)/0:0) + Adrenoyl-CoA => Coenzyme A + PA(18:3(9Z,12Z,15Z)/22:4(7Z,10Z,13Z,16Z))
LysoPA(18:3(9Z,12Z,15Z)/0:0) + Osbondoyl-CoA => Coenzyme A + PA(18:3(9Z,12Z,15Z)/22:5(4Z,7Z,10Z,13Z,16Z))
LysoPA(18:3(9Z,12Z,15Z)/0:0) + Clupanodonoyl-CoA => Coenzyme A + PA(18:3(9Z,12Z,15Z)/22:5(7Z,10Z,13Z,16Z,19Z))
LysoPA(18:3(9Z,12Z,15Z)/0:0) + Docosahexaenoyl-CoA => Coenzyme A + PA(18:3(9Z,12Z,15Z)/22:6(4Z,7Z,10Z,13Z,16Z,19Z))
LysoPA(18:3(9Z,12Z,15Z)/0:0) + Tetracosanoyl-CoA   => Coenzyme A + PA(18:3(9Z,12Z,15Z)/24:0)
LysoPA(18:3(9Z,12Z,15Z)/0:0) + Nervonoyl-CoA => Coenzyme A + PA(18:3(9Z,12Z,15Z)/24:1(15Z))
LysoPA(18:4(6Z,9Z,12Z,15Z)/0:0) + Stearidonoyl-CoA => Coenzyme A + PA(18:4(6Z,9Z,12Z,15Z)/18:4(6Z,9Z,12Z,15Z))
LysoPA(18:4(6Z,9Z,12Z,15Z)/0:0) + Eicosanoyl-CoA => Coenzyme A + PA(18:4(6Z,9Z,12Z,15Z)/20:0)
LysoPA(18:4(6Z,9Z,12Z,15Z)/0:0) + Gondoyl-CoA => Coenzyme A + PA(18:4(6Z,9Z,12Z,15Z)/20:1(11Z))
LysoPA(18:4(6Z,9Z,12Z,15Z)/0:0) + Eicosadienoyl-CoA => Coenzyme A + PA(18:4(6Z,9Z,12Z,15Z)/20:2(11Z,14Z))
LysoPA(18:4(6Z,9Z,12Z,15Z)/0:0) + Meadoyl-CoA => Coenzyme A + PA(18:4(6Z,9Z,12Z,15Z)/20:3(5Z,8Z,11Z))
LysoPA(18:4(6Z,9Z,12Z,15Z)/0:0) + Dihomo-γ-Linolenoyl-CoA => Coenzyme A + PA(18:4(6Z,9Z,12Z,15Z)/20:3(8Z,11Z,14Z))
LysoPA(18:4(6Z,9Z,12Z,15Z)/0:0) + Arachidonyl-CoA => Coenzyme A + PA(18:4(6Z,9Z,12Z,15Z)/20:4(5Z,8Z,11Z,14Z))
LysoPA(18:4(6Z,9Z,12Z,15Z)/0:0) + Eicosatetraenoyl-CoA => Coenzyme A + PA(18:4(6Z,9Z,12Z,15Z)/20:4(8Z,11Z,14Z,17Z))
LysoPA(18:4(6Z,9Z,12Z,15Z)/0:0) + Eicosapentaenoyl-CoA => Coenzyme A + PA(18:4(6Z,9Z,12Z,15Z)/20:5(5Z,8Z,11Z,14Z,17Z))
LysoPA(18:4(6Z,9Z,12Z,15Z)/0:0) + Docosanoyl-CoA => Coenzyme A + PA(18:4(6Z,9Z,12Z,15Z)/22:0)
LysoPA(18:4(6Z,9Z,12Z,15Z)/0:0) + Erucoyl-CoA => Coenzyme A + PA(18:4(6Z,9Z,12Z,15Z)/22:1(13Z))
LysoPA(18:4(6Z,9Z,12Z,15Z)/0:0) + Docosadienoyl-CoA => Coenzyme A + PA(18:4(6Z,9Z,12Z,15Z)/22:2(13Z,16Z))
LysoPA(18:4(6Z,9Z,12Z,15Z)/0:0) + Adrenoyl-CoA => Coenzyme A + PA(18:4(6Z,9Z,12Z,15Z)/22:4(7Z,10Z,13Z,16Z))
LysoPA(18:4(6Z,9Z,12Z,15Z)/0:0) + Osbondoyl-CoA => Coenzyme A + PA(18:4(6Z,9Z,12Z,15Z)/22:5(4Z,7Z,10Z,13Z,16Z))
LysoPA(18:4(6Z,9Z,12Z,15Z)/0:0) + Clupanodonoyl-CoA => Coenzyme A + PA(18:4(6Z,9Z,12Z,15Z)/22:5(7Z,10Z,13Z,16Z,19Z))
LysoPA(18:4(6Z,9Z,12Z,15Z)/0:0) + Docosahexaenoyl-CoA => Coenzyme A + PA(18:4(6Z,9Z,12Z,15Z)/22:6(4Z,7Z,10Z,13Z,16Z,19Z))
LysoPA(18:4(6Z,9Z,12Z,15Z)/0:0) + Tetracosanoyl-CoA   => Coenzyme A + PA(18:4(6Z,9Z,12Z,15Z)/24:0)
LysoPA(18:4(6Z,9Z,12Z,15Z)/0:0) + Nervonoyl-CoA => Coenzyme A + PA(18:4(6Z,9Z,12Z,15Z)/24:1(15Z))
LysoPA(20:0/0:0) + Eicosanoyl-CoA => Coenzyme A + PA(20:0/20:0)
LysoPA(20:0/0:0) + Gondoyl-CoA => Coenzyme A + PA(20:0/20:1(11Z))
LysoPA(20:0/0:0) + Eicosadienoyl-CoA => Coenzyme A + PA(20:0/20:2(11Z,14Z))
LysoPA(20:0/0:0) + Meadoyl-CoA => Coenzyme A + PA(20:0/20:3(5Z,8Z,11Z))
LysoPA(20:0/0:0) + Dihomo-γ-Linolenoyl-CoA => Coenzyme A + PA(20:0/20:3(8Z,11Z,14Z))
LysoPA(20:0/0:0) + Arachidonyl-CoA => Coenzyme A + PA(20:0/20:4(5Z,8Z,11Z,14Z))
LysoPA(20:0/0:0) + Eicosatetraenoyl-CoA => Coenzyme A + PA(20:0/20:4(8Z,11Z,14Z,17Z))
LysoPA(20:0/0:0) + Eicosapentaenoyl-CoA => Coenzyme A + PA(20:0/20:5(5Z,8Z,11Z,14Z,17Z))
LysoPA(20:0/0:0) + Docosanoyl-CoA => Coenzyme A + PA(20:0/22:0)
LysoPA(20:0/0:0) + Erucoyl-CoA => Coenzyme A + PA(20:0/22:1(13Z))
LysoPA(20:0/0:0) + Docosadienoyl-CoA => Coenzyme A + PA(20:0/22:2(13Z,16Z))
LysoPA(20:0/0:0) + Adrenoyl-CoA => Coenzyme A + PA(20:0/22:4(7Z,10Z,13Z,16Z))
LysoPA(20:0/0:0) + Osbondoyl-CoA => Coenzyme A + PA(20:0/22:5(4Z,7Z,10Z,13Z,16Z))
LysoPA(20:0/0:0) + Clupanodonoyl-CoA => Coenzyme A + PA(20:0/22:5(7Z,10Z,13Z,16Z,19Z))
LysoPA(20:0/0:0) + Docosahexaenoyl-CoA => Coenzyme A + PA(20:0/22:6(4Z,7Z,10Z,13Z,16Z,19Z))
LysoPA(20:0/0:0) + Tetracosanoyl-CoA   => Coenzyme A + PA(20:0/24:0)
LysoPA(20:0/0:0) + Nervonoyl-CoA => Coenzyme A + PA(20:0/24:1(15Z))
LysoPA(20:1(11Z)/0:0) + Gondoyl-CoA => Coenzyme A + PA(20:1(11Z)/20:1(11Z))
LysoPA(20:1(11Z)/0:0) + Eicosadienoyl-CoA => Coenzyme A + PA(20:1(11Z)/20:2(11Z,14Z))
LysoPA(20:1(11Z)/0:0) + Meadoyl-CoA => Coenzyme A + PA(20:1(11Z)/20:3(5Z,8Z,11Z))
LysoPA(20:1(11Z)/0:0) + Dihomo-γ-Linolenoyl-CoA => Coenzyme A + PA(20:1(11Z)/20:3(8Z,11Z,14Z))
LysoPA(20:1(11Z)/0:0) + Arachidonyl-CoA => Coenzyme A + PA(20:1(11Z)/20:4(5Z,8Z,11Z,14Z))
LysoPA(20:1(11Z)/0:0) + Eicosatetraenoyl-CoA => Coenzyme A + PA(20:1(11Z)/20:4(8Z,11Z,14Z,17Z))
LysoPA(20:1(11Z)/0:0) + Eicosapentaenoyl-CoA => Coenzyme A + PA(20:1(11Z)/20:5(5Z,8Z,11Z,14Z,17Z))
LysoPA(20:1(11Z)/0:0) + Docosanoyl-CoA => Coenzyme A + PA(20:1(11Z)/22:0)
LysoPA(20:1(11Z)/0:0) + Erucoyl-CoA => Coenzyme A + PA(20:1(11Z)/22:1(13Z))
LysoPA(20:1(11Z)/0:0) + Docosadienoyl-CoA => Coenzyme A + PA(20:1(11Z)/22:2(13Z,16Z))
LysoPA(20:1(11Z)/0:0) + Adrenoyl-CoA => Coenzyme A + PA(20:1(11Z)/22:4(7Z,10Z,13Z,16Z))
LysoPA(20:1(11Z)/0:0) + Osbondoyl-CoA => Coenzyme A + PA(20:1(11Z)/22:5(4Z,7Z,10Z,13Z,16Z))
LysoPA(20:1(11Z)/0:0) + Clupanodonoyl-CoA => Coenzyme A + PA(20:1(11Z)/22:5(7Z,10Z,13Z,16Z,19Z))
LysoPA(20:1(11Z)/0:0) + Docosahexaenoyl-CoA => Coenzyme A + PA(20:1(11Z)/22:6(4Z,7Z,10Z,13Z,16Z,19Z))
LysoPA(20:1(11Z)/0:0) + Tetracosanoyl-CoA   => Coenzyme A + PA(20:1(11Z)/24:0)
LysoPA(20:1(11Z)/0:0) + Nervonoyl-CoA => Coenzyme A + PA(20:1(11Z)/24:1(15Z))
LysoPA(20:2(11Z,14Z)/0:0) + Eicosadienoyl-CoA => Coenzyme A + PA(20:2(11Z,14Z)/20:2(11Z,14Z))
LysoPA(20:2(11Z,14Z)/0:0) + Meadoyl-CoA => Coenzyme A + PA(20:2(11Z,14Z)/20:3(5Z,8Z,11Z))
LysoPA(20:2(11Z,14Z)/0:0) + Dihomo-γ-Linolenoyl-CoA => Coenzyme A + PA(20:2(11Z,14Z)/20:3(8Z,11Z,14Z))
LysoPA(20:2(11Z,14Z)/0:0) + Arachidonyl-CoA => Coenzyme A + PA(20:2(11Z,14Z)/20:4(5Z,8Z,11Z,14Z))
LysoPA(20:2(11Z,14Z)/0:0) + Eicosatetraenoyl-CoA => Coenzyme A + PA(20:2(11Z,14Z)/20:4(8Z,11Z,14Z,17Z))
LysoPA(20:2(11Z,14Z)/0:0) + Eicosapentaenoyl-CoA => Coenzyme A + PA(20:2(11Z,14Z)/20:5(5Z,8Z,11Z,14Z,17Z))
LysoPA(20:2(11Z,14Z)/0:0) + Docosanoyl-CoA => Coenzyme A + PA(20:2(11Z,14Z)/22:0)
LysoPA(20:2(11Z,14Z)/0:0) + Erucoyl-CoA => Coenzyme A + PA(20:2(11Z,14Z)/22:1(13Z))
LysoPA(20:2(11Z,14Z)/0:0) + Docosadienoyl-CoA => Coenzyme A + PA(20:2(11Z,14Z)/22:2(13Z,16Z))
LysoPA(20:2(11Z,14Z)/0:0) + Adrenoyl-CoA => Coenzyme A + PA(20:2(11Z,14Z)/22:4(7Z,10Z,13Z,16Z))
LysoPA(20:2(11Z,14Z)/0:0) + Osbondoyl-CoA => Coenzyme A + PA(20:2(11Z,14Z)/22:5(4Z,7Z,10Z,13Z,16Z))
LysoPA(20:2(11Z,14Z)/0:0) + Clupanodonoyl-CoA => Coenzyme A + PA(20:2(11Z,14Z)/22:5(7Z,10Z,13Z,16Z,19Z))
LysoPA(20:2(11Z,14Z)/0:0) + Docosahexaenoyl-CoA => Coenzyme A + PA(20:2(11Z,14Z)/22:6(4Z,7Z,10Z,13Z,16Z,19Z))
LysoPA(20:2(11Z,14Z)/0:0) + Tetracosanoyl-CoA   => Coenzyme A + PA(20:2(11Z,14Z)/24:0)
LysoPA(20:2(11Z,14Z)/0:0) + Nervonoyl-CoA => Coenzyme A + PA(20:2(11Z,14Z)/24:1(15Z))
LysoPA(20:3(5Z,8Z,11Z)/0:0) + Meadoyl-CoA => Coenzyme A + PA(20:3(5Z,8Z,11Z)/20:3(5Z,8Z,11Z))
LysoPA(20:3(5Z,8Z,11Z)/0:0) + Dihomo-γ-Linolenoyl-CoA => Coenzyme A + PA(20:3(5Z,8Z,11Z)/20:3(8Z,11Z,14Z))
LysoPA(20:3(5Z,8Z,11Z)/0:0) + Arachidonyl-CoA => Coenzyme A + PA(20:3(5Z,8Z,11Z)/20:4(5Z,8Z,11Z,14Z))
LysoPA(20:3(5Z,8Z,11Z)/0:0) + Eicosatetraenoyl-CoA => Coenzyme A + PA(20:3(5Z,8Z,11Z)/20:4(8Z,11Z,14Z,17Z))
LysoPA(20:3(5Z,8Z,11Z)/0:0) + Eicosapentaenoyl-CoA => Coenzyme A + PA(20:3(5Z,8Z,11Z)/20:5(5Z,8Z,11Z,14Z,17Z))
LysoPA(20:3(5Z,8Z,11Z)/0:0) + Docosanoyl-CoA => Coenzyme A + PA(20:3(5Z,8Z,11Z)/22:0)
LysoPA(20:3(5Z,8Z,11Z)/0:0) + Erucoyl-CoA => Coenzyme A + PA(20:3(5Z,8Z,11Z)/22:1(13Z))
LysoPA(20:3(5Z,8Z,11Z)/0:0) + Docosadienoyl-CoA => Coenzyme A + PA(20:3(5Z,8Z,11Z)/22:2(13Z,16Z))
LysoPA(20:3(5Z,8Z,11Z)/0:0) + Adrenoyl-CoA => Coenzyme A + PA(20:3(5Z,8Z,11Z)/22:4(7Z,10Z,13Z,16Z))
LysoPA(20:3(5Z,8Z,11Z)/0:0) + Osbondoyl-CoA => Coenzyme A + PA(20:3(5Z,8Z,11Z)/22:5(4Z,7Z,10Z,13Z,16Z))
LysoPA(20:3(5Z,8Z,11Z)/0:0) + Clupanodonoyl-CoA => Coenzyme A + PA(20:3(5Z,8Z,11Z)/22:5(7Z,10Z,13Z,16Z,19Z))
LysoPA(20:3(5Z,8Z,11Z)/0:0) + Docosahexaenoyl-CoA => Coenzyme A + PA(20:3(5Z,8Z,11Z)/22:6(4Z,7Z,10Z,13Z,16Z,19Z))
LysoPA(20:3(5Z,8Z,11Z)/0:0) + Tetracosanoyl-CoA   => Coenzyme A + PA(20:3(5Z,8Z,11Z)/24:0)
LysoPA(20:3(5Z,8Z,11Z)/0:0) + Nervonoyl-CoA => Coenzyme A + PA(20:3(5Z,8Z,11Z)/24:1(15Z))
LysoPA(20:3(8Z,11Z,14Z)/0:0) + Dihomo-γ-Linolenoyl-CoA => Coenzyme A + PA(20:3(8Z,11Z,14Z)/20:3(8Z,11Z,14Z))
LysoPA(20:3(8Z,11Z,14Z)/0:0) + Arachidonyl-CoA => Coenzyme A + PA(20:3(8Z,11Z,14Z)/20:4(5Z,8Z,11Z,14Z))
LysoPA(20:3(8Z,11Z,14Z)/0:0) + Eicosatetraenoyl-CoA => Coenzyme A + PA(20:3(8Z,11Z,14Z)/20:4(8Z,11Z,14Z,17Z))
LysoPA(20:3(8Z,11Z,14Z)/0:0) + Eicosapentaenoyl-CoA => Coenzyme A + PA(20:3(8Z,11Z,14Z)/20:5(5Z,8Z,11Z,14Z,17Z))
LysoPA(20:3(8Z,11Z,14Z)/0:0) + Docosanoyl-CoA => Coenzyme A + PA(20:3(8Z,11Z,14Z)/22:0)
LysoPA(20:3(8Z,11Z,14Z)/0:0) + Erucoyl-CoA => Coenzyme A + PA(20:3(8Z,11Z,14Z)/22:1(13Z))
LysoPA(20:3(8Z,11Z,14Z)/0:0) + Docosadienoyl-CoA => Coenzyme A + PA(20:3(8Z,11Z,14Z)/22:2(13Z,16Z))
LysoPA(20:3(8Z,11Z,14Z)/0:0) + Adrenoyl-CoA => Coenzyme A + PA(20:3(8Z,11Z,14Z)/22:4(7Z,10Z,13Z,16Z))
LysoPA(20:3(8Z,11Z,14Z)/0:0) + Osbondoyl-CoA => Coenzyme A + PA(20:3(8Z,11Z,14Z)/22:5(4Z,7Z,10Z,13Z,16Z))
LysoPA(20:3(8Z,11Z,14Z)/0:0) + Clupanodonoyl-CoA => Coenzyme A + PA(20:3(8Z,11Z,14Z)/22:5(7Z,10Z,13Z,16Z,19Z))
LysoPA(20:3(8Z,11Z,14Z)/0:0) + Docosahexaenoyl-CoA => Coenzyme A + PA(20:3(8Z,11Z,14Z)/22:6(4Z,7Z,10Z,13Z,16Z,19Z))
LysoPA(20:3(8Z,11Z,14Z)/0:0) + Tetracosanoyl-CoA   => Coenzyme A + PA(20:3(8Z,11Z,14Z)/24:0)
LysoPA(20:3(8Z,11Z,14Z)/0:0) + Nervonoyl-CoA => Coenzyme A + PA(20:3(8Z,11Z,14Z)/24:1(15Z))
LysoPA(20:4(5Z,8Z,11Z,14Z)/0:0) + Arachidonyl-CoA => Coenzyme A + PA(20:4(5Z,8Z,11Z,14Z)/20:4(5Z,8Z,11Z,14Z))
LysoPA(20:4(5Z,8Z,11Z,14Z)/0:0) + Eicosatetraenoyl-CoA => Coenzyme A + PA(20:4(5Z,8Z,11Z,14Z)/20:4(8Z,11Z,14Z,17Z))
LysoPA(20:4(5Z,8Z,11Z,14Z)/0:0) + Eicosapentaenoyl-CoA => Coenzyme A + PA(20:4(5Z,8Z,11Z,14Z)/20:5(5Z,8Z,11Z,14Z,17Z))
LysoPA(20:4(5Z,8Z,11Z,14Z)/0:0) + Docosanoyl-CoA => Coenzyme A + PA(20:4(5Z,8Z,11Z,14Z)/22:0)
LysoPA(20:4(5Z,8Z,11Z,14Z)/0:0) + Erucoyl-CoA => Coenzyme A + PA(20:4(5Z,8Z,11Z,14Z)/22:1(13Z))
LysoPA(20:4(5Z,8Z,11Z,14Z)/0:0) + Docosadienoyl-CoA => Coenzyme A + PA(20:4(5Z,8Z,11Z,14Z)/22:2(13Z,16Z))
LysoPA(20:4(5Z,8Z,11Z,14Z)/0:0) + Adrenoyl-CoA => Coenzyme A + PA(20:4(5Z,8Z,11Z,14Z)/22:4(7Z,10Z,13Z,16Z))
LysoPA(20:4(5Z,8Z,11Z,14Z)/0:0) + Osbondoyl-CoA => Coenzyme A + PA(20:4(5Z,8Z,11Z,14Z)/22:5(4Z,7Z,10Z,13Z,16Z))
LysoPA(20:4(5Z,8Z,11Z,14Z)/0:0) + Clupanodonoyl-CoA => Coenzyme A + PA(20:4(5Z,8Z,11Z,14Z)/22:5(7Z,10Z,13Z,16Z,19Z))
LysoPA(20:4(5Z,8Z,11Z,14Z)/0:0) + Docosahexaenoyl-CoA => Coenzyme A + PA(20:4(5Z,8Z,11Z,14Z)/22:6(4Z,7Z,10Z,13Z,16Z,19Z))
LysoPA(20:4(5Z,8Z,11Z,14Z)/0:0) + Tetracosanoyl-CoA   => Coenzyme A + PA(20:4(5Z,8Z,11Z,14Z)/24:0)
LysoPA(20:4(5Z,8Z,11Z,14Z)/0:0) + Nervonoyl-CoA => Coenzyme A + PA(20:4(5Z,8Z,11Z,14Z)/24:1(15Z))
LysoPA(20:4(8Z,11Z,14Z,17Z)/0:0) + Eicosatetraenoyl-CoA => Coenzyme A + PA(20:4(8Z,11Z,14Z,17Z)/20:4(8Z,11Z,14Z,17Z))
LysoPA(20:4(8Z,11Z,14Z,17Z)/0:0) + Eicosapentaenoyl-CoA => Coenzyme A + PA(20:4(8Z,11Z,14Z,17Z)/20:5(5Z,8Z,11Z,14Z,17Z))
LysoPA(20:4(8Z,11Z,14Z,17Z)/0:0) + Docosanoyl-CoA => Coenzyme A + PA(20:4(8Z,11Z,14Z,17Z)/22:0)
LysoPA(20:4(8Z,11Z,14Z,17Z)/0:0) + Erucoyl-CoA => Coenzyme A + PA(20:4(8Z,11Z,14Z,17Z)/22:1(13Z))
LysoPA(20:4(8Z,11Z,14Z,17Z)/0:0) + Docosadienoyl-CoA => Coenzyme A + PA(20:4(8Z,11Z,14Z,17Z)/22:2(13Z,16Z))
LysoPA(20:4(8Z,11Z,14Z,17Z)/0:0) + Adrenoyl-CoA => Coenzyme A + PA(20:4(8Z,11Z,14Z,17Z)/22:4(7Z,10Z,13Z,16Z))
LysoPA(20:4(8Z,11Z,14Z,17Z)/0:0) + Osbondoyl-CoA => Coenzyme A + PA(20:4(8Z,11Z,14Z,17Z)/22:5(4Z,7Z,10Z,13Z,16Z))
LysoPA(20:4(8Z,11Z,14Z,17Z)/0:0) + Clupanodonoyl-CoA => Coenzyme A + PA(20:4(8Z,11Z,14Z,17Z)/22:5(7Z,10Z,13Z,16Z,19Z))
LysoPA(20:4(8Z,11Z,14Z,17Z)/0:0) + Docosahexaenoyl-CoA => Coenzyme A + PA(20:4(8Z,11Z,14Z,17Z)/22:6(4Z,7Z,10Z,13Z,16Z,19Z))
LysoPA(20:4(8Z,11Z,14Z,17Z)/0:0) + Tetracosanoyl-CoA   => Coenzyme A + PA(20:4(8Z,11Z,14Z,17Z)/24:0)
LysoPA(20:4(8Z,11Z,14Z,17Z)/0:0) + Nervonoyl-CoA => Coenzyme A + PA(20:4(8Z,11Z,14Z,17Z)/24:1(15Z))
LysoPA(20:5(5Z,8Z,11Z,14Z,17Z)/0:0) + Eicosapentaenoyl-CoA => Coenzyme A + PA(20:5(5Z,8Z,11Z,14Z,17Z)/20:5(5Z,8Z,11Z,14Z,17Z))
LysoPA(20:5(5Z,8Z,11Z,14Z,17Z)/0:0) + Docosanoyl-CoA => Coenzyme A + PA(20:5(5Z,8Z,11Z,14Z,17Z)/22:0)
LysoPA(20:5(5Z,8Z,11Z,14Z,17Z)/0:0) + Erucoyl-CoA => Coenzyme A + PA(20:5(5Z,8Z,11Z,14Z,17Z)/22:1(13Z))
LysoPA(20:5(5Z,8Z,11Z,14Z,17Z)/0:0) + Docosadienoyl-CoA => Coenzyme A + PA(20:5(5Z,8Z,11Z,14Z,17Z)/22:2(13Z,16Z))
LysoPA(20:5(5Z,8Z,11Z,14Z,17Z)/0:0) + Adrenoyl-CoA => Coenzyme A + PA(20:5(5Z,8Z,11Z,14Z,17Z)/22:4(7Z,10Z,13Z,16Z))
LysoPA(20:5(5Z,8Z,11Z,14Z,17Z)/0:0) + Osbondoyl-CoA => Coenzyme A + PA(20:5(5Z,8Z,11Z,14Z,17Z)/22:5(4Z,7Z,10Z,13Z,16Z))
LysoPA(20:5(5Z,8Z,11Z,14Z,17Z)/0:0) + Clupanodonoyl-CoA => Coenzyme A + PA(20:5(5Z,8Z,11Z,14Z,17Z)/22:5(7Z,10Z,13Z,16Z,19Z))
LysoPA(20:5(5Z,8Z,11Z,14Z,17Z)/0:0) + Docosahexaenoyl-CoA => Coenzyme A + PA(20:5(5Z,8Z,11Z,14Z,17Z)/22:6(4Z,7Z,10Z,13Z,16Z,19Z))
LysoPA(20:5(5Z,8Z,11Z,14Z,17Z)/0:0) + Tetracosanoyl-CoA   => Coenzyme A + PA(20:5(5Z,8Z,11Z,14Z,17Z)/24:0)
LysoPA(20:5(5Z,8Z,11Z,14Z,17Z)/0:0) + Nervonoyl-CoA => Coenzyme A + PA(20:5(5Z,8Z,11Z,14Z,17Z)/24:1(15Z))
LysoPA(22:0/0:0) + Docosanoyl-CoA => Coenzyme A + PA(22:0/22:0)
LysoPA(22:0/0:0) + Erucoyl-CoA => Coenzyme A + PA(22:0/22:1(13Z))
LysoPA(22:0/0:0) + Docosadienoyl-CoA => Coenzyme A + PA(22:0/22:2(13Z,16Z))
LysoPA(22:0/0:0) + Adrenoyl-CoA => Coenzyme A + PA(22:0/22:4(7Z,10Z,13Z,16Z))
LysoPA(22:0/0:0) + Osbondoyl-CoA => Coenzyme A + PA(22:0/22:5(4Z,7Z,10Z,13Z,16Z))
LysoPA(22:0/0:0) + Clupanodonoyl-CoA => Coenzyme A + PA(22:0/22:5(7Z,10Z,13Z,16Z,19Z))
LysoPA(22:0/0:0) + Docosahexaenoyl-CoA => Coenzyme A + PA(22:0/22:6(4Z,7Z,10Z,13Z,16Z,19Z))
LysoPA(22:0/0:0) + Tetracosanoyl-CoA   => Coenzyme A + PA(22:0/24:0)
LysoPA(22:0/0:0) + Nervonoyl-CoA => Coenzyme A + PA(22:0/24:1(15Z))
LysoPA(22:1(13Z)/0:0) + Erucoyl-CoA => Coenzyme A + PA(22:1(13Z)/22:1(13Z))
LysoPA(22:1(13Z)/0:0) + Docosadienoyl-CoA => Coenzyme A + PA(22:1(13Z)/22:2(13Z,16Z))
LysoPA(22:1(13Z)/0:0) + Adrenoyl-CoA => Coenzyme A + PA(22:1(13Z)/22:4(7Z,10Z,13Z,16Z))
LysoPA(22:1(13Z)/0:0) + Osbondoyl-CoA => Coenzyme A + PA(22:1(13Z)/22:5(4Z,7Z,10Z,13Z,16Z))
LysoPA(22:1(13Z)/0:0) + Clupanodonoyl-CoA => Coenzyme A + PA(22:1(13Z)/22:5(7Z,10Z,13Z,16Z,19Z))
LysoPA(22:1(13Z)/0:0) + Docosahexaenoyl-CoA => Coenzyme A + PA(22:1(13Z)/22:6(4Z,7Z,10Z,13Z,16Z,19Z))
LysoPA(22:1(13Z)/0:0) + Tetracosanoyl-CoA   => Coenzyme A + PA(22:1(13Z)/24:0)
LysoPA(22:1(13Z)/0:0) + Nervonoyl-CoA => Coenzyme A + PA(22:1(13Z)/24:1(15Z))
LysoPA(22:2(13Z,16Z)/0:0) + Docosadienoyl-CoA => Coenzyme A + PA(22:2(13Z,16Z)/22:2(13Z,16Z))
LysoPA(22:2(13Z,16Z)/0:0) + Adrenoyl-CoA => Coenzyme A + PA(22:2(13Z,16Z)/22:4(7Z,10Z,13Z,16Z))
LysoPA(22:2(13Z,16Z)/0:0) + Osbondoyl-CoA => Coenzyme A + PA(22:2(13Z,16Z)/22:5(4Z,7Z,10Z,13Z,16Z))
LysoPA(22:2(13Z,16Z)/0:0) + Clupanodonoyl-CoA => Coenzyme A + PA(22:2(13Z,16Z)/22:5(7Z,10Z,13Z,16Z,19Z))
LysoPA(22:2(13Z,16Z)/0:0) + Docosahexaenoyl-CoA => Coenzyme A + PA(22:2(13Z,16Z)/22:6(4Z,7Z,10Z,13Z,16Z,19Z))
LysoPA(22:2(13Z,16Z)/0:0) + Tetracosanoyl-CoA   => Coenzyme A + PA(22:2(13Z,16Z)/24:0)
LysoPA(22:2(13Z,16Z)/0:0) + Nervonoyl-CoA => Coenzyme A + PA(22:2(13Z,16Z)/24:1(15Z))
LysoPA(22:4(7Z,10Z,13Z,16Z)/0:0) + Adrenoyl-CoA => Coenzyme A + PA(22:4(7Z,10Z,13Z,16Z)/22:4(7Z,10Z,13Z,16Z))
LysoPA(22:4(7Z,10Z,13Z,16Z)/0:0) + Osbondoyl-CoA => Coenzyme A + PA(22:4(7Z,10Z,13Z,16Z)/22:5(4Z,7Z,10Z,13Z,16Z))
LysoPA(22:4(7Z,10Z,13Z,16Z)/0:0) + Clupanodonoyl-CoA => Coenzyme A + PA(22:4(7Z,10Z,13Z,16Z)/22:5(7Z,10Z,13Z,16Z,19Z))
LysoPA(22:4(7Z,10Z,13Z,16Z)/0:0) + Docosahexaenoyl-CoA => Coenzyme A + PA(22:4(7Z,10Z,13Z,16Z)/22:6(4Z,7Z,10Z,13Z,16Z,19Z))
LysoPA(22:4(7Z,10Z,13Z,16Z)/0:0) + Tetracosanoyl-CoA   => Coenzyme A + PA(22:4(7Z,10Z,13Z,16Z)/24:0)
LysoPA(22:4(7Z,10Z,13Z,16Z)/0:0) + Nervonoyl-CoA => Coenzyme A + PA(22:4(7Z,10Z,13Z,16Z)/24:1(15Z))
LysoPA(22:5(4Z,7Z,10Z,13Z,16Z)/0:0) + Osbondoyl-CoA => Coenzyme A + PA(22:5(4Z,7Z,10Z,13Z,16Z)/22:5(4Z,7Z,10Z,13Z,16Z))
LysoPA(22:5(4Z,7Z,10Z,13Z,16Z)/0:0) + Clupanodonoyl-CoA => Coenzyme A + PA(22:5(4Z,7Z,10Z,13Z,16Z)/22:5(7Z,10Z,13Z,16Z,19Z))
LysoPA(22:5(4Z,7Z,10Z,13Z,16Z)/0:0) + Docosahexaenoyl-CoA => Coenzyme A + PA(22:5(4Z,7Z,10Z,13Z,16Z)/22:6(4Z,7Z,10Z,13Z,16Z,19Z))
LysoPA(22:5(4Z,7Z,10Z,13Z,16Z)/0:0) + Tetracosanoyl-CoA   => Coenzyme A + PA(22:5(4Z,7Z,10Z,13Z,16Z)/24:0)
LysoPA(22:5(4Z,7Z,10Z,13Z,16Z)/0:0) + Nervonoyl-CoA => Coenzyme A + PA(22:5(4Z,7Z,10Z,13Z,16Z)/24:1(15Z))
LysoPA(22:5(7Z,10Z,13Z,16Z,19Z)/0:0) + Clupanodonoyl-CoA => Coenzyme A + PA(22:5(7Z,10Z,13Z,16Z,19Z)/22:5(7Z,10Z,13Z,16Z,19Z))
LysoPA(22:5(7Z,10Z,13Z,16Z,19Z)/0:0) + Docosahexaenoyl-CoA => Coenzyme A + PA(22:5(7Z,10Z,13Z,16Z,19Z)/22:6(4Z,7Z,10Z,13Z,16Z,19Z))
LysoPA(22:5(7Z,10Z,13Z,16Z,19Z)/0:0) + Tetracosanoyl-CoA   => Coenzyme A + PA(22:5(7Z,10Z,13Z,16Z,19Z)/24:0)
LysoPA(22:5(7Z,10Z,13Z,16Z,19Z)/0:0) + Nervonoyl-CoA => Coenzyme A + PA(22:5(7Z,10Z,13Z,16Z,19Z)/24:1(15Z))
LysoPA(22:6(4Z,7Z,10Z,13Z,16Z,19Z)/0:0) + Docosahexaenoyl-CoA => Coenzyme A + PA(22:6(4Z,7Z,10Z,13Z,16Z,19Z)/22:6(4Z,7Z,10Z,13Z,16Z,19Z))
LysoPA(22:6(4Z,7Z,10Z,13Z,16Z,19Z)/0:0) + Tetracosanoyl-CoA   => Coenzyme A + PA(22:6(4Z,7Z,10Z,13Z,16Z,19Z)/24:0)
LysoPA(22:6(4Z,7Z,10Z,13Z,16Z,19Z)/0:0) + Nervonoyl-CoA => Coenzyme A + PA(22:6(4Z,7Z,10Z,13Z,16Z,19Z)/24:1(15Z))
LysoPA(24:0/0:0) + Tetracosanoyl-CoA   => Coenzyme A + PA(24:0/24:0)
LysoPA(24:0/0:0) + Nervonoyl-CoA => Coenzyme A + PA(24:0/24:1(15Z))
LysoPA(24:1(15Z)/0:0) + Nervonoyl-CoA => Coenzyme A + PA(24:1(15Z)/24:1(15Z))
LysoPA(10:0/0:0) + Decanoyl-CoA => Coenzyme A + PA(10:0/10:0)
LysoPA(8:0/0:0) + Octanoyl-CoA => Coenzyme A + PA(8:0/8:0)
LysoPA(12:0/0:0) + Lauroyl-CoA => Coenzyme A + PA(12:0/12:0)
LysoPA(19:0/0:0) + Heneicosanoyl-CoA => Coenzyme A + PA(19:0/21:0)
LysoPA(20:0/0:0) + Octanoyl-CoA => Coenzyme A + PA(20:0/8:0)
LysoPA(20:0/0:0) + Tridecanoyl-CoA => Coenzyme A + PA(20:0/13:0)